Transport, periplasmatic in Parabacteroides distasonis CL09T03C24 (part 3 of 3)
Subsystem of AGORA2 Parabacteroides distasonis CL09T03C24, a genome-scale metabolic model of Parabacteroides distasonis CL09T03C24, version 2.01. It holds 576 reactions.
Reactions are grouped by the subsystem they have in other AGORA2 strains.

- Morphine [extracellular] ⇌ Morphine [periplasm]. Morphine diffusion extracellular to periplasm, no gene assigned.
- Metronidazole Beta-D-Glucuronide [extracellular] ⇌ Metronidazole Beta-D-Glucuronide [periplasm]. Metronidazole Beta-D-Glucuronide diffusion extracellular to periplasm, no gene assigned.
- Metronidazole [extracellular] ⇌ Metronidazole [periplasm]. Metronidazole diffusion extracellular to periplasm, no gene assigned.
- Sodium [extracellular] ⇌ Sodium [periplasm]. Sodium diffusion extracellular to periplasm, no gene assigned.
- proton [periplasm] + Sodium [cytoplasm] ⇌ proton [cytoplasm] + Sodium [periplasm]. Sodium Proton Antiporter (H:Na Is 1:1), periplasmatic, no gene assigned.
- Nitrosochloramphenicol [extracellular] ⇌ Nitrosochloramphenicol [periplasm]. Nitrosochloramphenicol diffusion extracellular to periplasm, no gene assigned.
- Nitrosochloramphenicol [periplasm] ⇌ Nitrosochloramphenicol [cytoplasm]. Nitrosochloramphenicol transport, reversible, hypothetical reaction, periplasmatic, no gene assigned.
- Ammonium [periplasm] ⇌ Ammonium [cytoplasm]. Transport of Ammonium ion, periplasmatic, no gene assigned.
- Ammonium [extracellular] ⇌ Ammonium [periplasm]. Ammonium diffusion extracellular to periplasm, no gene assigned.
- Nitrite [extracellular] ⇌ Nitrite [periplasm]. Nitrite diffusion extracellular to periplasm, no gene assigned.
- Nitrate [extracellular] ⇌ Nitrate [periplasm]. Nitrate diffusion extracellular to periplasm, no gene assigned.
- Nisoldipine (M5) Glucuronide [extracellular] ⇌ Nisoldipine (M5) Glucuronide [periplasm]. Nisoldipine (M5) Glucuronide diffusion extracellular to periplasm, no gene assigned.
- Nisoldipine (M5) [extracellular] ⇌ Nisoldipine (M5) [periplasm]. Nisoldipine (M5) diffusion extracellular to periplasm, no gene assigned.
- Norverapamil Glucuronide [extracellular] ⇌ Norverapamil Glucuronide [periplasm]. Norverapamil Glucuronide diffusion extracellular to periplasm, no gene assigned.
- Norverapamil [extracellular] ⇌ Norverapamil [periplasm]. Norverapamil diffusion extracellular to periplasm, no gene assigned.
- Nitrazepam, Benzalin, Neozepam [extracellular] ⇌ Nitrazepam, Benzalin, Neozepam [periplasm]. Nitrazepam, Benzalin, Neozepam diffusion extracellular to periplasm, no gene assigned.
- Nitrazepam, Benzalin, Neozepam [periplasm] ⇌ Nitrazepam, Benzalin, Neozepam [cytoplasm]. Nitrazepam transport, reversible, hypothetical reaction, periplasmatic, no gene assigned.
- N-Hydroxylated Phenacetin Glucuronide [extracellular] ⇌ N-Hydroxylated Phenacetin Glucuronide [periplasm]. N-Hydroxylated Phenacetin Glucuronide diffusion extracellular to periplasm, no gene assigned.
- N-Hydroxylated Phenacetin [extracellular] ⇌ N-Hydroxylated Phenacetin [periplasm]. N-Hydroxylated Phenacetin diffusion extracellular to periplasm, no gene assigned.
- O2 [periplasm] → O2 [cytoplasm]. O2 transport in via diffusion, periplasmatic, no gene assigned.
- O2 [extracellular] ⇌ O2 [periplasm]. O2 diffusion extracellular to periplasm, no gene assigned.
- O-Desmethylepigalantamine Glucuronide [extracellular] ⇌ O-Desmethylepigalantamine Glucuronide [periplasm]. O-Desmethylepigalantamine Glucuronide diffusion extracellular to periplasm, no gene assigned.
- O-Desmethylepigalantamine [extracellular] ⇌ O-Desmethylepigalantamine [periplasm]. O-Desmethylepigalantamine diffusion extracellular to periplasm, no gene assigned.
- O-Desmethylgalantamine Glucuronide [extracellular] ⇌ O-Desmethylgalantamine Glucuronide [periplasm]. O-Desmethylgalantamine Glucuronide diffusion extracellular to periplasm, no gene assigned.
- O-Desmethylgalantamine [extracellular] ⇌ O-Desmethylgalantamine [periplasm]. O-Desmethylgalantamine diffusion extracellular to periplasm, no gene assigned.
- Etravarine Monohydroxylated Glucuronide (M7) [extracellular] ⇌ Etravarine Monohydroxylated Glucuronide (M7) [periplasm]. Etravarine Monohydroxylated Glucuronide (M7) diffusion extracellular to periplasm, no gene assigned.
- Etravarine Monohydroxylated (M1, M2, M3) [extracellular] ⇌ Etravarine Monohydroxylated (M1, M2, M3) [periplasm]. Etravarine Monohydroxylated (M1, M2, M3) diffusion extracellular to periplasm, no gene assigned.
- Phenobarbital O-Glucuronide [extracellular] ⇌ Phenobarbital O-Glucuronide [periplasm]. Phenobarbital O-Glucuronide diffusion extracellular to periplasm, no gene assigned.
- P-Hydroxyphenobarbital [extracellular] ⇌ P-Hydroxyphenobarbital [periplasm]. P-Hydroxyphenobarbital diffusion extracellular to periplasm, no gene assigned.
- phenylacetate [extracellular] ⇌ phenylacetate [periplasm]. phenylacetate diffusion extracellular to periplasm, no gene assigned.
- proton [periplasm] + phenylacetate [periplasm] ⇌ proton [cytoplasm] + phenylacetate [cytoplasm]. phenylacetate transport in via proton symporter, periplasmatic, no gene assigned.
- Lead [extracellular] ⇌ Lead [periplasm]. Lead diffusion extracellular to periplasm, no gene assigned.
- ATP [cytoplasm] + Water [cytoplasm] + Lead [cytoplasm] → ADP [cytoplasm] + proton [cytoplasm] + Lead [periplasm] + hydrogenphosphate [cytoplasm]. Lead (Pb+2) ABC transporter, periplasmatic, no gene assigned.
- Protoheme [extracellular] ⇌ Protoheme [periplasm]. Protoheme diffusion extracellular to periplasm, no gene assigned.
- ATP [cytoplasm] + Water [cytoplasm] + Protoheme [periplasm] → ADP [cytoplasm] + proton [cytoplasm] + Protoheme [cytoplasm] + hydrogenphosphate [cytoplasm]. Heme transport via ABC system, periplasmatic, no gene assigned.
- L-phenylalanine [extracellular] ⇌ L-phenylalanine [periplasm]. L-phenylalanine diffusion extracellular to periplasm, no gene assigned.
- proton [periplasm] + L-phenylalanine [periplasm] ⇌ proton [cytoplasm] + L-phenylalanine [cytoplasm]. L-phenylalanine reversible transport via proton symport, periplasmatic, no gene assigned.
- 3-(3-Hydroxyphenyl)Propionate Glucuronide [extracellular] ⇌ 3-(3-Hydroxyphenyl)Propionate Glucuronide [periplasm]. 3-(3-Hydroxyphenyl)Propionate Glucuronide diffusion extracellular to periplasm, no gene assigned.
- p-hydroxyphenylpropionic acid [extracellular] ⇌ p-hydroxyphenylpropionic acid [periplasm]. p-hydroxyphenylpropionic acid diffusion extracellular to periplasm, no gene assigned.
- Phenacetin Glucuronide [extracellular] ⇌ Phenacetin Glucuronide [periplasm]. Phenacetin Glucuronide diffusion extracellular to periplasm, no gene assigned.
- Pimelate [extracellular] ⇌ Pimelate [periplasm]. Pimelate diffusion extracellular to periplasm, no gene assigned.
- Pimelate [periplasm] ⇌ Pimelate [cytoplasm]. pimelate transport via diffusion, reversible, periplasmatic, no gene assigned.
- ATP [cytoplasm] + Water [cytoplasm] + hydrogenphosphate [periplasm] → ADP [cytoplasm] + proton [cytoplasm] + 2 hydrogenphosphate [cytoplasm]. phosphate transport via ABC system, periplasmatic, no gene assigned.
- proton [periplasm] + hydrogenphosphate [periplasm] → proton [cytoplasm] + hydrogenphosphate [cytoplasm]. PIt6b irreversible, periplasmatic, no gene assigned.
- 3 Sodium [periplasm] + hydrogenphosphate [periplasm] → 3 Sodium [cytoplasm] + hydrogenphosphate [cytoplasm]. PIt7ir, periplasmatic, no gene assigned.
- hydrogenphosphate [extracellular] ⇌ hydrogenphosphate [periplasm]. hydrogenphosphate diffusion extracellular to periplasm, no gene assigned.
- proton [cytoplasm] + Propionate [cytoplasm] ⇌ proton [periplasm] + Propionate [periplasm]. Propionate transport via proton symport reversible, periplasmatic, no gene assigned.
- Propionate [extracellular] ⇌ Propionate [periplasm]. propionate diffusion extracellular to periplasm, no gene assigned.
- proton [cytoplasm] + Diphosphate [cytoplasm] → proton [periplasm] + Diphosphate [periplasm]. Diphosphate export via proton symport, periplasmatic, no gene assigned.
- Diphosphate [extracellular] ⇌ Diphosphate [periplasm]. Diphosphate diffusion extracellular to periplasm, no gene assigned.
- Probenecid Acyl Beta-D-Glucuronide [extracellular] ⇌ Probenecid Acyl Beta-D-Glucuronide [periplasm]. Probenecid Acyl Beta-D-Glucuronide diffusion extracellular to periplasm, no gene assigned.
- Probenecid [extracellular] ⇌ Probenecid [periplasm]. Probenecid diffusion extracellular to periplasm, no gene assigned.
- Prontosil Glucuronide [extracellular] ⇌ Prontosil Glucuronide [periplasm]. Prontosil Glucuronide diffusion extracellular to periplasm, no gene assigned.
- Prontosil [extracellular] ⇌ Prontosil [periplasm]. Prontosil diffusion extracellular to periplasm, no gene assigned.
- Propranolol Glucuronide [extracellular] ⇌ Propranolol Glucuronide [periplasm]. Propranolol Glucuronide diffusion extracellular to periplasm, no gene assigned.
- Propranolol [extracellular] ⇌ Propranolol [periplasm]. Propranolol diffusion extracellular to periplasm, no gene assigned.
- L-proline [extracellular] ⇌ L-proline [periplasm]. L-proline diffusion extracellular to periplasm, no gene assigned.
- Sodium [periplasm] + L-proline [periplasm] ⇌ Sodium [cytoplasm] + L-proline [cytoplasm]. proline transporter, periplasmatic, no gene assigned.
- Paroxetine Mii Glucuronide [extracellular] ⇌ Paroxetine Mii Glucuronide [periplasm]. Paroxetine Mii Glucuronide diffusion extracellular to periplasm, no gene assigned.
- Paroxetine Mii [extracellular] ⇌ Paroxetine Mii [periplasm]. Paroxetine Mii diffusion extracellular to periplasm, no gene assigned.
- Paroxetine Mi Glucuronide [extracellular] ⇌ Paroxetine Mi Glucuronide [periplasm]. Paroxetine Mi Glucuronide diffusion extracellular to periplasm, no gene assigned.
- Paroxetine Mi [extracellular] ⇌ Paroxetine Mi [periplasm]. Paroxetine Mi diffusion extracellular to periplasm, no gene assigned.
- Putrescine [extracellular] ⇌ Putrescine [periplasm]. Putrescine diffusion extracellular to periplasm, no gene assigned.
- ATP [cytoplasm] + Water [cytoplasm] + Putrescine [periplasm] → ADP [cytoplasm] + proton [cytoplasm] + hydrogenphosphate [cytoplasm] + Putrescine [cytoplasm]. Putrescine-ABC transport, periplasmatic (EC 3.6.3.31), no gene assigned.
- pitavastatin-glucuronide [extracellular] ⇌ pitavastatin-glucuronide [periplasm]. pitavastatin-glucuronide diffusion extracellular to periplasm, no gene assigned.
- pitavastatin [extracellular] ⇌ pitavastatin [periplasm]. pitavastatin diffusion extracellular to periplasm, no gene assigned.
- pravastatin glucuronide [extracellular] ⇌ pravastatin glucuronide [periplasm]. pravastatin glucuronide diffusion extracellular to periplasm, no gene assigned.
- pravastatin [extracellular] ⇌ pravastatin [periplasm]. pravastatin diffusion extracellular to periplasm, no gene assigned.
- Pyruvate [extracellular] ⇌ Pyruvate [periplasm]. pyruvate diffusion extracellular to periplasm, no gene assigned.
- proton [periplasm] + Pyruvate [periplasm] ⇌ proton [cytoplasm] + Pyruvate [cytoplasm]. Transport of Pyruvate Reversible via Proton Symport, periplasmatic, no gene assigned.
- Lactam N-Glucuronide Of R406 [extracellular] ⇌ Lactam N-Glucuronide Of R406 [periplasm]. Lactam N-Glucuronide Of R406 diffusion extracellular to periplasm, no gene assigned.
- R406 [extracellular] ⇌ R406 [periplasm]. R406 diffusion extracellular to periplasm, no gene assigned.
- Glucuronide R529 [extracellular] ⇌ Glucuronide R529 [periplasm]. Glucuronide R529 diffusion extracellular to periplasm, no gene assigned.
- R529 [extracellular] ⇌ R529 [periplasm]. R529 diffusion extracellular to periplasm, no gene assigned.
- R788 (Fostamatinib) [extracellular] ⇌ R788 (Fostamatinib) [periplasm]. R788 (Fostamatinib) diffusion extracellular to periplasm, no gene assigned.
- Raffinose [extracellular] ⇌ Raffinose [periplasm]. Raffinose diffusion extracellular to periplasm, no gene assigned.
- ATP [cytoplasm] + Water [cytoplasm] + Raffinose [periplasm] → ADP [cytoplasm] + proton [cytoplasm] + hydrogenphosphate [cytoplasm] + Raffinose [cytoplasm]. raffinose transport via ABC system (import), periplasmatic, no gene assigned.
- regorafenib-N-β-glucuronide [extracellular] ⇌ regorafenib-N-β-glucuronide [periplasm]. regorafenib-N-β-glucuronide diffusion extracellular to periplasm, no gene assigned.
- Regorafenib [extracellular] ⇌ Regorafenib [periplasm]. Regorafenib diffusion extracellular to periplasm, no gene assigned.
- Repaglinide Acyl-Beta-D-Glucuronide [extracellular] ⇌ Repaglinide Acyl-Beta-D-Glucuronide [periplasm]. Repaglinide Acyl-Beta-D-Glucuronide diffusion extracellular to periplasm, no gene assigned.
- Repaglinide [extracellular] ⇌ Repaglinide [periplasm]. Repaglinide diffusion extracellular to periplasm, no gene assigned.
- L-Rhamnose [extracellular] ⇌ L-Rhamnose [periplasm]. L-Rhamnose diffusion extracellular to periplasm, no gene assigned.
- proton [periplasm] + L-Rhamnose [periplasm] ⇌ proton [cytoplasm] + L-Rhamnose [cytoplasm]. L-rhamnose transport via proton symport, periplasmatic, no gene assigned.
- SKF 104557 Carbamyl Glucuronide [extracellular] ⇌ SKF 104557 Carbamyl Glucuronide [periplasm]. SKF 104557 Carbamyl Glucuronide diffusion extracellular to periplasm, no gene assigned.
- SKF 104557 (N-Despropyl Ropinirole) [extracellular] ⇌ SKF 104557 (N-Despropyl Ropinirole) [periplasm]. SKF 104557  (N-Despropyl Ropinirole) diffusion extracellular to periplasm, no gene assigned.
- SKF 96990 Glucuronide [extracellular] ⇌ SKF 96990 Glucuronide [periplasm]. SKF 96990 Glucuronide diffusion extracellular to periplasm, no gene assigned.
- SKF 96990 [extracellular] ⇌ SKF 96990 [periplasm]. SKF 96990 diffusion extracellular to periplasm, no gene assigned.
- SKF 89124 Glucuronide [extracellular] ⇌ SKF 89124 Glucuronide [periplasm]. SKF 89124 Glucuronide diffusion extracellular to periplasm, no gene assigned.
- Hydroxy Ropinirole [extracellular] ⇌ Hydroxy Ropinirole [periplasm]. Hydroxy Ropinirole diffusion extracellular to periplasm, no gene assigned.
- rosuvastatin-glucuronide [extracellular] ⇌ rosuvastatin-glucuronide [periplasm]. rosuvastatin-glucuronide diffusion extracellular to periplasm, no gene assigned.
- rosuvastatin [extracellular] ⇌ rosuvastatin [periplasm]. rosuvastatin diffusion extracellular to periplasm, no gene assigned.
- Salicin [extracellular] ⇌ Salicin [periplasm]. Salicin diffusion extracellular to periplasm, no gene assigned.
- Phosphoenolpyruvate [cytoplasm] + Salicin [periplasm] → Pyruvate [cytoplasm] + Salicin 6-phosphate [cytoplasm]. salicin transport via PEP:Pyr PTS, periplasmatic, no gene assigned.
- Sb-611855 (Intermediate Of M3) [extracellular] ⇌ Sb-611855 (Intermediate Of M3) [periplasm]. Sb-611855 (Intermediate Of M3) diffusion extracellular to periplasm, no gene assigned.
- Sb_Y (Intermediate Of M4) [extracellular] ⇌ Sb_Y (Intermediate Of M4) [periplasm]. Sb_Y (Intermediate Of M4) diffusion extracellular to periplasm, no gene assigned.
- SCH 488128 [extracellular] ⇌ SCH 488128 [periplasm]. SCH 488128 diffusion extracellular to periplasm, no gene assigned.
- SCH 57871 Glucuronide [extracellular] ⇌ SCH 57871 Glucuronide [periplasm]. SCH 57871 Glucuronide diffusion extracellular to periplasm, no gene assigned.
- SCH 57871 [extracellular] ⇌ SCH 57871 [periplasm]. SCH 57871 diffusion extracellular to periplasm, no gene assigned.
- L-serine [extracellular] ⇌ L-serine [periplasm]. L-serine diffusion extracellular to periplasm, no gene assigned.
- proton [periplasm] + L-serine [periplasm] ⇌ proton [cytoplasm] + L-serine [cytoplasm]. L-serine reversible transport via proton symport, periplasmatic, no gene assigned.
- Nw 1689 Acyl Glucuronide [extracellular] ⇌ Nw 1689 Acyl Glucuronide [periplasm]. Nw 1689 Acyl Glucuronide diffusion extracellular to periplasm, no gene assigned.
- Nw 1689 (N-Dealkylated Safinamide) [extracellular] ⇌ Nw 1689 (N-Dealkylated Safinamide) [periplasm]. Nw 1689 (N-Dealkylated Safinamide) diffusion extracellular to periplasm, no gene assigned.
- Sulfathiazole Glucuronide [extracellular] ⇌ Sulfathiazole Glucuronide [periplasm]. Sulfathiazole Glucuronide diffusion extracellular to periplasm, no gene assigned.
- Sulfathiazole [extracellular] ⇌ Sulfathiazole [periplasm]. Sulfathiazole diffusion extracellular to periplasm, no gene assigned.
- simvastatin-acyl-glucuronide [extracellular] ⇌ simvastatin-acyl-glucuronide [periplasm]. simvastatin-acyl-glucuronide diffusion extracellular to periplasm, no gene assigned.
- 2-Sulfamoylacetylphenol Glucuronide [extracellular] ⇌ 2-Sulfamoylacetylphenol Glucuronide [periplasm]. 2-Sulfamoylacetylphenol Glucuronide diffusion extracellular to periplasm, no gene assigned.
- 2-Sulfamoylacetylphenol [extracellular] ⇌ 2-Sulfamoylacetylphenol [periplasm]. 2-Sulfamoylacetylphenol diffusion extracellular to periplasm, no gene assigned.
- simvastatin dihydroxy acid form [extracellular] ⇌ simvastatin dihydroxy acid form [periplasm]. simvastatin dihydroxy acid form diffusion extracellular to periplasm, no gene assigned.
- SN38 glucuronide [extracellular] ⇌ SN38 glucuronide [periplasm]. SN38 glucuronide diffusion extracellular to periplasm, no gene assigned.
- SN-38 [extracellular] ⇌ SN-38 [periplasm]. SN-38 diffusion extracellular to periplasm, no gene assigned.
- sulfate [extracellular] ⇌ sulfate [periplasm]. sulfate diffusion extracellular to periplasm, no gene assigned.
- proton [periplasm] + sulfate [periplasm] ⇌ proton [cytoplasm] + sulfate [cytoplasm]. sulfate transport in via proton symport, periplasmatic, no gene assigned.
- Spermidine [extracellular] ⇌ Spermidine [periplasm]. Spermidine diffusion extracellular to periplasm, no gene assigned.
- ATP [cytoplasm] + Water [cytoplasm] + Spermidine [periplasm] → ADP [cytoplasm] + proton [cytoplasm] + hydrogenphosphate [cytoplasm] + Spermidine [cytoplasm]. spermidine transport via ABC system, periplasmatic (EC 3.6.3.31), no gene assigned.
- Sulfinpyrazone Glucuronide [extracellular] ⇌ Sulfinpyrazone Glucuronide [periplasm]. Sulfinpyrazone Glucuronide diffusion extracellular to periplasm, no gene assigned.
- Sulfinpyrazone Sulfone Glucuronide [extracellular] ⇌ Sulfinpyrazone Sulfone Glucuronide [periplasm]. Sulfinpyrazone Sulfone Glucuronide diffusion extracellular to periplasm, no gene assigned.
- Sulfinpyrazone Sulfone [extracellular] ⇌ Sulfinpyrazone Sulfone [periplasm]. Sulfinpyrazone Sulfone diffusion extracellular to periplasm, no gene assigned.
- Sulfinpyrazone [extracellular] ⇌ Sulfinpyrazone [periplasm]. Sulfinpyrazone diffusion extracellular to periplasm, no gene assigned.
- Sorivudine [extracellular] ⇌ Sorivudine [periplasm]. Sorivudine diffusion extracellular to periplasm, no gene assigned.
- proton [periplasm] + Sorivudine [periplasm] → proton [cytoplasm] + Sorivudine [cytoplasm]. Sorivudine transport in via proton symport, periplasmatic, no gene assigned.
- Sitagliptin M3 (Ether Glucuronide Conjugate Of A Hydroxylated Derivative) [extracellular] ⇌ Sitagliptin M3 (Ether Glucuronide Conjugate Of A Hydroxylated Derivative) [periplasm]. Sitagliptin M3 (Ether Glucuronide Conjugate Of A Hydroxylated Derivative) diffusion extracellular to periplasm, no gene assigned.
- Sitagliptin M4 (N-Carbomyl Glucuronide Conjugate) [extracellular] ⇌ Sitagliptin M4 (N-Carbomyl Glucuronide Conjugate) [periplasm]. Sitagliptin M4 (N-Carbomyl Glucuronide Conjugate) diffusion extracellular to periplasm, no gene assigned.
- Sitagliptin [extracellular] ⇌ Sitagliptin [periplasm]. Sitagliptin diffusion extracellular to periplasm, no gene assigned.
- starch, structure 1 (1,6-{7[1,4-Glc], 4[1,4-Glc]}) [extracellular] ⇌ starch, structure 1 (1,6-{7[1,4-Glc], 4[1,4-Glc]}) [periplasm]. starch, structure 1 (1,6-{7[1,4-Glc], 4[1,4-Glc]}) diffusion extracellular to periplasm, no gene assigned.
- starch, structure 2 (1,6-{2[1,4-Glc], [1,4-Glc]}) [extracellular] ⇌ starch, structure 2 (1,6-{2[1,4-Glc], [1,4-Glc]}) [periplasm]. starch, structure 2 (1,6-{2[1,4-Glc], [1,4-Glc]}) diffusion extracellular to periplasm, no gene assigned.
- Stachyose [extracellular] ⇌ Stachyose [periplasm]. Stachyose diffusion extracellular to periplasm, no gene assigned.
- ATP [cytoplasm] + Water [cytoplasm] + Stachyose [periplasm] → ADP [cytoplasm] + proton [cytoplasm] + hydrogenphosphate [cytoplasm] + Stachyose [cytoplasm]. stachyose transport via ABC system (import), periplasmatic, no gene assigned.
- Succinate [extracellular] ⇌ Succinate [periplasm]. Succinate diffusion extracellular to periplasm, no gene assigned.
- proton [periplasm] + Succinate [periplasm] ⇌ proton [cytoplasm] + Succinate [cytoplasm]. succinate transport via proton symport, periplasmatic, no gene assigned.
- Sucrose [extracellular] ⇌ Sucrose [periplasm]. Sucrose diffusion extracellular to periplasm, no gene assigned.
- proton [periplasm] + Sucrose [periplasm] → proton [cytoplasm] + Sucrose [cytoplasm]. sucrose transport in via proton symport, periplasmatic, no gene assigned.
- S-4-Hydroxywarfarin Glucuronate [extracellular] ⇌ S-4-Hydroxywarfarin Glucuronate [periplasm]. S-4-Hydroxywarfarin Glucuronate diffusion extracellular to periplasm, no gene assigned.
- S-4-Hydroxywarfarin [extracellular] ⇌ S-4-Hydroxywarfarin [periplasm]. S-4-Hydroxywarfarin diffusion extracellular to periplasm, no gene assigned.
- S-6-Hydroxywarfarin Glucuronate [extracellular] ⇌ S-6-Hydroxywarfarin Glucuronate [periplasm]. S-6-Hydroxywarfarin Glucuronate diffusion extracellular to periplasm, no gene assigned.
- S-6-Hydroxywarfarin [extracellular] ⇌ S-6-Hydroxywarfarin [periplasm]. S-6-Hydroxywarfarin diffusion extracellular to periplasm, no gene assigned.
- N-(2-Methyl-3-Chlorophenyl)-Anthranilic Acid [extracellular] ⇌ N-(2-Methyl-3-Chlorophenyl)-Anthranilic Acid [periplasm]. N-(2-Methyl-3-Chlorophenyl)-Anthranilic Acid diffusion extracellular to periplasm, no gene assigned.
- Taurine [extracellular] ⇌ Taurine [periplasm]. Taurine diffusion extracellular to periplasm, no gene assigned.
- ATP [cytoplasm] + Water [cytoplasm] + Taurine [periplasm] → ADP [cytoplasm] + proton [cytoplasm] + hydrogenphosphate [cytoplasm] + Taurine [cytoplasm]. taurine transport via ABC system, periplasmatic (EC 3.6.3.36), no gene assigned.
- taurocholate [extracellular] ⇌ taurocholate [periplasm]. Taurocholate diffusion extracellular to periplasm, no gene assigned.
- taurochenodeoxycholate [extracellular] ⇌ taurochenodeoxycholate [periplasm]. taurochenodeoxycholate diffusion extracellular to periplasm, no gene assigned.
- Taurodeoxycholic acid [extracellular] ⇌ Taurodeoxycholic acid [periplasm]. Taurodeoxycholic acid diffusion extracellular to periplasm, no gene assigned.
- Troglitazone Glucuronide [extracellular] ⇌ Troglitazone Glucuronide [periplasm]. Troglitazone Glucuronide diffusion extracellular to periplasm, no gene assigned.
- Troglitazone [extracellular] ⇌ Troglitazone [periplasm]. Troglitazone diffusion extracellular to periplasm, no gene assigned.
- thiomethyl-sulphoxide-conjugate-acetaminophen [extracellular] ⇌ thiomethyl-sulphoxide-conjugate-acetaminophen [periplasm]. thiomethyl-sulphoxide-conjugate-acetaminophen diffusion extracellular to periplasm, no gene assigned.
- Thymidine [extracellular] ⇌ Thymidine [periplasm]. Thymidine diffusion extracellular to periplasm, no gene assigned.
- proton [periplasm] + Thymidine [periplasm] ⇌ proton [cytoplasm] + Thymidine [cytoplasm]. Thymidine Transport in via Proton Symport Reversible, periplasmatic, no gene assigned.
- Tolfenamic Acid 1A [extracellular] ⇌ Tolfenamic Acid 1A [periplasm]. Tolfenamic Acid 1A diffusion extracellular to periplasm, no gene assigned.
- Tolfenamic Acid 1B [extracellular] ⇌ Tolfenamic Acid 1B [periplasm]. Tolfenamic Acid 1B diffusion extracellular to periplasm, no gene assigned.
- Tolfenamic Acid 1X [extracellular] ⇌ Tolfenamic Acid 1X [periplasm]. Tolfenamic Acid 1X diffusion extracellular to periplasm, no gene assigned.
- Tolfenamic Acid 2A [extracellular] ⇌ Tolfenamic Acid 2A [periplasm]. Tolfenamic Acid 2A diffusion extracellular to periplasm, no gene assigned.
- Tolfenamic Acid 2 [extracellular] ⇌ Tolfenamic Acid 2 [periplasm]. Tolfenamic Acid 2 diffusion extracellular to periplasm, no gene assigned.
- Tolfenamic Acid 3 [extracellular] ⇌ Tolfenamic Acid 3 [periplasm]. Tolfenamic Acid 3 diffusion extracellular to periplasm, no gene assigned.
- Tolfenamic Acid 4 [extracellular] ⇌ Tolfenamic Acid 4 [periplasm]. Tolfenamic Acid 4 diffusion extracellular to periplasm, no gene assigned.
- N-(2-Hydroxymethyl-3-Chlorophenyl)-Anthranilic Acid [extracellular] ⇌ N-(2-Hydroxymethyl-3-Chlorophenyl)-Anthranilic Acid [periplasm]. N-(2-Hydroxymethyl-3-Chlorophenyl)-Anthranilic Acid  diffusion extracellular to periplasm, no gene assigned.
- N-(2-Hydroxymethyl-3-Chloro-4-Hydroxyphenyl)-Anthranilic Acid [extracellular] ⇌ N-(2-Hydroxymethyl-3-Chloro-4-Hydroxyphenyl)-Anthranilic Acid [periplasm]. N-(2-Hydroxymethyl-3-Chloro-4-Hydroxyphenyl)-Anthranilic Acid  diffusion extracellular to periplasm, no gene assigned.
- N-(2-Formyl-3-Chlorophenyl) Anthranilic Acid [extracellular] ⇌ N-(2-Formyl-3-Chlorophenyl) Anthranilic Acid [periplasm]. N-(2-Formyl-3-Chlorophenyl) Anthranilic Acid  diffusion extracellular to periplasm, no gene assigned.
- Tolfenamic Acid M4A [extracellular] ⇌ Tolfenamic Acid M4A [periplasm]. Tolfenamic Acid M4A diffusion extracellular to periplasm, no gene assigned.
- N-(2-Methyl-3- Chloro-4-Hydroxyphenyl)-Anthranilic Acid [extracellular] ⇌ N-(2-Methyl-3- Chloro-4-Hydroxyphenyl)-Anthranilic Acid [periplasm]. N-(2-Methyl-3- Chloro-4-Hydroxyphenyl)-Anthranilic Acid  diffusion extracellular to periplasm, no gene assigned.
- Tolfenamic Acid M5A [extracellular] ⇌ Tolfenamic Acid M5A [periplasm]. Tolfenamic Acid M5A diffusion extracellular to periplasm, no gene assigned.
- Tolfenamic Acid M5B [extracellular] ⇌ Tolfenamic Acid M5B [periplasm]. Tolfenamic Acid M5B diffusion extracellular to periplasm, no gene assigned.
- N-(2-Methyl-3-Chloro-5-Hydroxyphenyl)-Anthranilic Acid [extracellular] ⇌ N-(2-Methyl-3-Chloro-5-Hydroxyphenyl)-Anthranilic Acid [periplasm]. N-(2-Methyl-3-Chloro-5-Hydroxyphenyl)-Anthranilic Acid  diffusion extracellular to periplasm, no gene assigned.
- N-(2-Carboxy-3-Chlorophenyl)-Anthranilic Acid [extracellular] ⇌ N-(2-Carboxy-3-Chlorophenyl)-Anthranilic Acid [periplasm]. N-(2-Carboxy-3-Chlorophenyl)-Anthranilic Acid  diffusion extracellular to periplasm, no gene assigned.
- N-(2-Methyl-3-Chloro-4-Metoxyphenyl)-Anthranilic Acid [extracellular] ⇌ N-(2-Methyl-3-Chloro-4-Metoxyphenyl)-Anthranilic Acid [periplasm]. N-(2-Methyl-3-Chloro-4-Metoxyphenyl)-Anthranilic Acid  diffusion extracellular to periplasm, no gene assigned.
- Tolfenamic Acid [extracellular] ⇌ Tolfenamic Acid [periplasm]. Tolfenamic Acid diffusion extracellular to periplasm, no gene assigned.
- Telmisartan Glucuronide [extracellular] ⇌ Telmisartan Glucuronide [periplasm]. Telmisartan Glucuronide diffusion extracellular to periplasm, no gene assigned.
- Telmisartan [extracellular] ⇌ Telmisartan [periplasm]. Telmisartan diffusion extracellular to periplasm, no gene assigned.
- thiomethyl-conjugate-acetaminophen [extracellular] ⇌ thiomethyl-conjugate-acetaminophen [periplasm]. thiomethyl-conjugate-acetaminophen diffusion extracellular to periplasm, no gene assigned.
- Tolcapone N-Acetyl Amino Glucuronide [extracellular] ⇌ Tolcapone N-Acetyl Amino Glucuronide [periplasm]. Tolcapone N-Acetyl Amino Glucuronide diffusion extracellular to periplasm, no gene assigned.
- Tolcapone N-Acetyl Amino Metabolite [extracellular] ⇌ Tolcapone N-Acetyl Amino Metabolite [periplasm]. Tolcapone N-Acetyl Amino Metabolite diffusion extracellular to periplasm, no gene assigned.
- Tolcapone Amine Glucuronide [extracellular] ⇌ Tolcapone Amine Glucuronide [periplasm]. Tolcapone Amine Glucuronide diffusion extracellular to periplasm, no gene assigned.
- Tolcapone Amine Derivative [extracellular] ⇌ Tolcapone Amine Derivative [periplasm]. Tolcapone Amine Derivative diffusion extracellular to periplasm, no gene assigned.
- Tolcapone 3-Beta-D-Glucuronide [extracellular] ⇌ Tolcapone 3-Beta-D-Glucuronide [periplasm]. Tolcapone 3-Beta-D-Glucuronide diffusion extracellular to periplasm, no gene assigned.
- Tolcapone [extracellular] ⇌ Tolcapone [periplasm]. Tolcapone diffusion extracellular to periplasm, no gene assigned.
- Tempol Hydroxylamine [extracellular] ⇌ Tempol Hydroxylamine [periplasm]. Tempol Hydroxylamine diffusion extracellular to periplasm, no gene assigned.
- Tempol 1-O-Glucuronide And 4-O-Glucoside [extracellular] ⇌ Tempol 1-O-Glucuronide And 4-O-Glucoside [periplasm]. Tempol 1-O-Glucuronide And 4-O-Glucoside diffusion extracellular to periplasm, no gene assigned.
- Tempol 4-O-Glucuronide [extracellular] ⇌ Tempol 4-O-Glucuronide [periplasm]. Tempol 4-O-Glucuronide diffusion extracellular to periplasm, no gene assigned.
- Tempol 4-O-Glucoside [extracellular] ⇌ Tempol 4-O-Glucoside [periplasm]. Tempol 4-O-Glucoside diffusion extracellular to periplasm, no gene assigned.
- Trehalose [extracellular] ⇌ Trehalose [periplasm]. Trehalose diffusion extracellular to periplasm, no gene assigned.
- ATP [cytoplasm] + Water [cytoplasm] + Trehalose [periplasm] → ADP [cytoplasm] + proton [cytoplasm] + hydrogenphosphate [cytoplasm] + Trehalose [cytoplasm]. trehalose  transport via ABC system, periplasmatic, no gene assigned.
- thiomethyl-sulphoxide-acetaminophen-glucuronide [extracellular] ⇌ thiomethyl-sulphoxide-acetaminophen-glucuronide [periplasm]. thiomethyl-sulphoxide-acetaminophen-glucuronide diffusion extracellular to periplasm, no gene assigned.
- thiosulfate(2-) [extracellular] ⇌ thiosulfate(2-) [periplasm]. thiosulfate(2-) diffusion extracellular to periplasm, no gene assigned.
- ATP [cytoplasm] + Water [cytoplasm] + thiosulfate(2-) [periplasm] → ADP [cytoplasm] + proton [cytoplasm] + hydrogenphosphate [cytoplasm] + thiosulfate(2-) [cytoplasm]. thiosulfate transport via ABC system, periplasmatic (EC 3.6.3.25), no gene assigned.
- Uridine [extracellular] ⇌ Uridine [periplasm]. Uridine diffusion extracellular to periplasm, no gene assigned.
- proton [periplasm] + Uridine [periplasm] ⇌ proton [cytoplasm] + Uridine [cytoplasm]. Uridine Transport in via Proton Symport Reversible, periplasmatic, no gene assigned.
- L-valine [extracellular] ⇌ L-valine [periplasm]. L-valine diffusion extracellular to periplasm, no gene assigned.
- proton [periplasm] + L-valine [periplasm] ⇌ proton [cytoplasm] + L-valine [cytoplasm]. L-valine reversible transport via proton symport, periplasmatic, no gene assigned.
- Xanthine [extracellular] ⇌ Xanthine [periplasm]. Xanthine diffusion extracellular to periplasm, no gene assigned.
- proton [periplasm] + Xanthine [periplasm] → proton [cytoplasm] + Xanthine [cytoplasm]. xanthine transport in via proton symport, periplasmatic, no gene assigned.
- aldehydo-D-xylose [extracellular] ⇌ aldehydo-D-xylose [periplasm]. aldehydo-D-xylose diffusion extracellular to periplasm, no gene assigned.
- ATP [cytoplasm] + Water [cytoplasm] + aldehydo-D-xylose [periplasm] → ADP [cytoplasm] + proton [cytoplasm] + hydrogenphosphate [cytoplasm] + aldehydo-D-xylose [cytoplasm]. D-xylose transport via ABC system, periplasmatic, no gene assigned.
- aldehydo-D-xylose [periplasm] ⇌ aldehydo-D-xylose [cytoplasm]. D-Xylose Reversible Transport, periplasmatic, no gene assigned.
- Zinc [extracellular] ⇌ Zinc [periplasm]. Zinc diffusion extracellular to periplasm, no gene assigned.
- ATP [cytoplasm] + Water [cytoplasm] + Zinc [periplasm] → ADP [cytoplasm] + proton [cytoplasm] + hydrogenphosphate [cytoplasm] + Zinc [cytoplasm]. zinc transport via ABC system, periplasmatic (EC 3.6.3.5), no gene assigned.